Nitrogen cycle - Methylorubrum extorquens AM1
KEGG pathway mea01310
Organism: Methylorubrum extorquens AM1 (Prokaryotes > Bacteria > Alphaproteobacteria > Methylorubrum)
Projected from a reference pathway through KEGG orthologs, so not all of it need apply to this organism.
Class: Pathway map

This map is essentially the same as map00910 Nitrogen metabolism, but an emphasis here is how chemical compounds are transformed as a biogeochemical cycle and how different microorganisms are involved in specific transformation processes represented by KEGG module M numbers. They include: nitrogen fixation of converting atmospheric nitrogen to ammonia by diazotrophs, such as Rhizobium and Klebsiella, nitrification or oxidation of ammonia to nitrite and nitrate by denitrifying bacteria, such as Nitrosospira, denitrification or reduction of nitrate ultimately to molecular nitrogen by denitrifying bacteria, such as Pseudomonas, dissimilatory nitrate reduction from nitrate to ammonia by many bacteria including Enterobacteria, and annamox or anaerobic ammonium oxidation for conversion of nitrite and ammonium ion directly to molecular nitrogen by certain Planctomycetota. In the nitrogen cycle, eukaryotes are involved only in the energy-consuming assimilatory nitrate reduction. More details of organism groups responsible for each transformation step can be viewed from Taxonomy mapping.

Assimilatory nitrate reduction, nitrate => ammonia (module M00531, complete in this genome)
1) Nitrate => Nitrite. Nitrite + Acceptor + H2O <=> Nitrate + Reduced acceptor (R00798, EC 1.7.99.-). Catalysed by assimilatory nitrate reductase catalytic subunit: nasA (Mex_1p3433).
2) Nitrite => Ammonia. Ammonia + 2 H2O + 6 Oxidized ferredoxin <=> Nitrite + 6 Reduced ferredoxin + 6 H+ (R00790, EC 1.7.7.1). Catalysed by ferredoxin-nitrite reductase: Mex_1p4940. Alternatively: Ammonia + 3 NAD+ + 2 H2O <=> Nitrite + 3 NADH + 3 H+ (R00787, EC 1.7.1.4). Catalysed by nitrite reductase [NAD(P)H] large subunit: Mex_1p4941. Alternatively: Ammonia + 3 NADP+ + 2 H2O <=> Nitrite + 3 NADPH + 3 H+ (R00789, EC 1.7.1.4). Catalysed by nitrite reductase [NAD(P)H] large subunit: Mex_1p4941.

Modules complete in this genome
  Assimilatory nitrate reduction, nitrate => ammonia (M00531)
